Streptomycin biosynthesis in Myxococcus stipitatus (strain DSM 14675 / JCM 12634 / Mx s8)
Subsystem of Path2Models BMID000000142476, a genome-scale metabolic model of Myxococcus stipitatus (strain DSM 14675 / JCM 12634 / Mx s8). It holds 8 reactions and 11 genes.
The model assigns no subsystems; reactions are grouped by the KEGG pathway of their KEGG reaction, so a group may be only a fragment of its pathway. Arrows are two-way because the pipeline did not curate directions.

1. ATP:D-glucose 6-phosphotransferase, EC 2.7.1.1, 2.7.1.2
   H(+) + beta-D-glucose 6-phosphate(2-) + ADP ⇌ ATP + D-glucopyranose  (intracellular)
   Genes: MYSTI_01086 or MYSTI_07118

2. 1D-myo-inositol-3-phosphate lyase (isomerizing), EC 5.5.1.4
   beta-D-glucose 6-phosphate(2-) ⇌ 1D-myo-inositol 3-phosphate(2-)  (intracellular)
   Genes: MYSTI_00470

3. 1D-myo-Inositol 3-phosphate phosphohydrolase, EC 3.1.3.25
   H2O + 1D-myo-inositol 3-phosphate(2-) ⇌ myo-inositol + phosphate  (intracellular)
   Genes: MYSTI_02116

4. dTDP-6-deoxy-L-talose:NADP+ 4-oxidoreductase, EC 1.1.1.133, 1.1.1.134
   H(+) + dTDP-4-dehydro-6-deoxy-L-mannose(2-) + NADPH ⇌ NADP(+) + dTDP-6-deoxy-beta-L-mannose  (intracellular)
   Genes: MYSTI_05066

5. dTDP-4-dehydro-6-deoxy-D-glucose 3,5-epimerase, EC 5.1.3.13
   dTDP-4-dehydro-6-deoxy-L-mannose(2-) ⇌ dTDP-4-dehydro-6-deoxy-alpha-D-glucose  (intracellular)
   Genes: MYSTI_05064

6. dTDPglucose 4,6-hydro-lyase, EC 4.2.1.46
   H2O + dTDP-4-dehydro-6-deoxy-alpha-D-glucose ⇌ dTDP-alpha-D-glucose  (intracellular)
   Genes: MYSTI_04467 or MYSTI_05067

7. dTTP:alpha-D-glucose-1-phosphate thymidylyltransferase, EC 2.7.7.24, 2.7.7.33
   H(+) + diphosphate(3-) + dTDP-alpha-D-glucose ⇌ H(+) + dTTP(3-) + alpha-D-glucose 1-phosphate(2-)  (intracellular)
   Genes: MYSTI_05065

8. alpha-D-Glucose 1-phosphate 1,6-phosphomutase, EC 5.4.2.2, 5.4.2.5
   beta-D-glucose 6-phosphate(2-) ⇌ alpha-D-glucose 1-phosphate(2-)  (intracellular)
   Genes: MYSTI_05377 or MYSTI_07120

Genes: MYSTI_01086, MYSTI_07118, MYSTI_02116, MYSTI_00470, MYSTI_05066, MYSTI_05064, MYSTI_04467, MYSTI_05067, MYSTI_05065, MYSTI_05377, MYSTI_07120